GCA_000011065.1 (dienerlab/2026_strain_course): aromatic biogenic amine degradation (bacteria)
Organism: an organism or community that the file does not name
43 reactions and 1 gene.

1. 2,5-dioxopentanoate:NADP+ 5-oxidoreductase (rxn00196_c0), EC 1.2.1.3
   H2O + NADP + 2,5-Dioxopentanoate ⇌ 2 H+ + NADPH + 2-Oxoglutarate  (cytosol)

2. Acetaldehyde:NAD+ oxidoreductase (rxn00506_c0), EC 1.2.1.3
   H2O + NAD + Acetaldehyde → 2 H+ + NADH + Acetate  (cytosol)

3. 3-aminopropanal:NAD+ oxidoreductase (rxn00653_c0), EC 1.2.1.3
   2 H+ + NADH + beta-Alanine ⇌ H2O + NAD + 3-Aminopropanal  (cytosol)

4. D-Glyceraldehyde:NAD+ oxidoreductase (rxn01286_c0), EC 1.2.1.3
   H2O + NAD + D-Glyceraldehyde → 2 H+ + NADH + Glycerate  (cytosol)

5. 4-Aminobutyraldehyde:NAD+ oxidoreductase (rxn01459_c0), EC 1.2.1.3
   H2O + NADP + 4-Aminobutanal → 2 H+ + NADPH + GABA  (cytosol)

6. Tryptamine:oxygen oxidoreductase(deaminating)(flavin-containing) (rxn01564_c0), EC 1.4.3.4
   H2O + O2 + Tryptamine → H2O2 + NH3 + Indoleacetaldehyde  (cytosol)
   Genes: AE015928_1_547

7. Indole-3-acetaldehyde:NAD+ oxidoreductase (rxn01937_c0), EC 1.2.1.3
   H2O + NAD + Indoleacetaldehyde ⇌ 2 H+ + NADH + Indoleacetate  (cytosol)

8. Tyramine:oxygen oxidoreductase(deaminating)(flavin-containing) (rxn01715_c0), EC 1.4.3.4
   H2O + O2 + Tyramine → H2O2 + NH3 + 4-Hydroxyphenylacetaldehyde  (cytosol)
   Genes: AE015928_1_547

9. Aminoacetone:oxygen oxidoreductase(deaminating)(flavin-containing) (rxn01833_c0), EC 1.4.3.4
   H2O + O2 + Aminoacetone → H2O2 + NH3 + 2-Oxopropanal  (cytosol)
   Genes: AE015928_1_547

10. ALDEHYDE DEHYDROGENASE (rxn38862_c0), EC 1.2.1.3
   H2O + NAD + 2-Oxopropanal → Pyruvate + 2 H+ + NADH  (cytosol)

11. 4-[(1R)-2-Amino-1-hydroxyethyl]-1,2-benzenediol:oxygen oxidoreductase(deaminating)(flavin-containing) (rxn01836_c0), EC 1.4.3.4
   H2O + O2 + Arterenol → H2O2 + NH3 + 3,4-Dihydroxymandelaldehyde  (cytosol)
   Genes: AE015928_1_547

12. 3,4-Dihydroxymandelaldehyde:NAD+ oxidoreductase (rxn03335_c0), EC 1.2.1.3
   H2O + NAD + 3,4-Dihydroxymandelaldehyde ⇌ 2 H+ + NADH + Dihydroxymandelic acid  (cytosol)

13. 4-aminobutanal:NAD+ 1-oxidoreductase (rxn01851_c0), EC 1.2.1.3
   H2O + NAD + 4-Aminobutanal → 2 H+ + NADH + GABA  (cytosol)

14. Phenethylamine:oxygen oxidoreductase (deaminating) (rxn01903_c0), EC 1.4.3.4
   H2O + O2 + Phenethylamine → H2O2 + NH3 + alpha-Tolualdehyde  (cytosol)
   Genes: AE015928_1_547

15. 5-Hydroxytryptamine:oxygen oxidoreductase(deaminating)(flavin-containing) (rxn02081_c0), EC 1.4.3.4
   H2O + O2 + Serotonin → H2O2 + NH3 + 5-Hydroxyindoleacetaldehyde  (cytosol)
   Genes: AE015928_1_547

16. 5-Hydroxyindoleacetaldehyde:NAD+ oxidoreductase (rxn03354_c0), EC 1.2.1.3
   H2O + NAD + 5-Hydroxyindoleacetaldehyde ⇌ 2 H+ + NADH + 5-Hydroxyindoleacetate  (cytosol)

17. 4-[(1R)-1-Hydroxy-2-(methylamino)ethyl]-1,2-benzenediol:oxygen oxidoreductase(deaminating)(flavin-containing) (rxn02087_c0), EC 1.4.3.4
   H2O + O2 + L-Adrenaline → H2O2 + 3,4-Dihydroxymandelaldehyde + Methanamine  (cytosol)
   Genes: AE015928_1_547

18. 2-Propyn-1-al:NAD+ oxidoreductase (rxn02106_c0), EC 1.2.1.3
   H2O + NAD + 2-Propyn-1-al ⇌ 2 H+ + NADH + Propynoate  (cytosol)

19. D-Glucuronolactone:NAD+ oxidoreductase (rxn02122_c0), EC 1.2.1.3
   2 H2O + NAD + Glucurone → 3 H+ + NADH + D-Glucarate  (cytosol)

20. 4-Trimethylammoniobutanal:NAD+ 1-oxidoreductase (rxn02350_c0), EC 1.2.1.3
   H2O + NAD + 4-Trimethylammoniobutanal ⇌ 2 H+ + NADH + gamma-butyrobetaine  (cytosol)

21. (S)-Methylmalonate semialdehyde:NAD+ oxidoreductase (rxn02729_c0), EC 1.2.1.3
   H2O + NAD + 3-Oxo-2-methylpropanoate ⇌ 2 H+ + NADH + Methylmalonate  (cytosol)

22. N-Acetylputrescine:oxygen oxidoreductase(deaminating)(flavin-containing) (rxn02826_c0), EC 1.4.3.4
   H2O + O2 + N-Acetylputrescine → H2O2 + NH3 + N4-Acetylaminobutanal  (cytosol)
   Genes: AE015928_1_547

23. N4-Acetylaminobutanal:NAD+ oxidoreductase (rxn03423_c0), EC 1.2.1.3
   H2O + NAD + N4-Acetylaminobutanal ⇌ 2 H+ + NADH + 4-Acetamidobutanoate  (cytosol)

24. Imidazole acetaldehyde:NAD+ oxidoreductase (rxn02853_c0), EC 1.2.1.3
   H2O + NAD + Imidazole acetaldehyde ⇌ 2 H+ + NADH + 4-Imidazoleacetate  (cytosol)

25. 4-(2-Aminoethyl)-1,2-benzenediol:oxygen oxidoreductase(deaminating)(flavin-containing) (rxn02993_c0), EC 1.4.3.4
   H2O + O2 + Dopamine → H2O2 + NH3 + Protocatechuatealdehyde  (cytosol)
   Genes: AE015928_1_547

26. 3,4-Dihydroxyphenylacetaldehyde:NAD+ oxidoreductase (rxn02364_c0), EC 1.2.1.3
   H2O + NAD + Protocatechuatealdehyde ⇌ 2 H+ + NADH + Homoprotocatechuate  (cytosol)

27. 3alpha,7alpha-Dihydroxy-5beta-cholestan-26-al:NAD+ oxidoreductase (rxn03106_c0), EC 1.2.1.3
   H2O + NAD + 3alpha,7alpha-Dihydroxy-5beta-cholestan-26-al ⇌ 2 H+ + NADH + 3alpha,7alpha-Dihydroxy-5beta-cholestanate  (cytosol)

28. N-Methylhistamine:oxygen oxidoreductase (deaminating) (copper-containing) (rxn03195_c0), EC 1.4.3.4
   H2O + O2 + 3-Methylhistamine → H2O2 + NH3 + Methylimidazoleacetaldehyde  (cytosol)
   Genes: AE015928_1_547

29. 3-Methoxytyramine:oxygen oxidoreductase (deaminating) (copper-containing) (rxn03342_c0), EC 1.4.3.4
   H2O + O2 + 3-Methoxytyramine → H2O2 + NH3 + 3-Methoxy-4-hydroxyphenylacetaldehyde  (cytosol)
   Genes: AE015928_1_547

30. L-Normetanephrine:oxygen oxidoreductase (deaminating) (copper-containing) (rxn03345_c0), EC 1.4.3.4
   H2O + O2 + L-Normetanephrine → H2O2 + NH3 + 3-Methoxy-4-hydroxyphenylglycolaldehyde  (cytosol)
   Genes: AE015928_1_547

31. 3-Methoxy-4-hydroxyphenylglycolaldehyde:NAD+ oxidoreductase (rxn03343_c0), EC 1.2.1.3
   H2O + NAD + 3-Methoxy-4-hydroxyphenylglycolaldehyde ⇌ 2 H+ + NADH + Vanillylmandelic acid  (cytosol)

32. L-Metanephrine:oxygen oxidoreductase (deaminating) (flavin-containing) (rxn03346_c0), EC 1.4.3.4
   H2O + O2 + L-Metanephrine → H2O2 + Methanamine + 3-Methoxy-4-hydroxyphenylglycolaldehyde  (cytosol)
   Genes: AE015928_1_547

33. 3-Hydroxykynurenamine:oxygen oxidoreductase(deaminating)(flavin-containing) (rxn03358_c0), EC 1.4.3.4
   O2 + 3-Hydroxykynurenamine → H2O2 + NH3 + Quinoline-4,8-diol  (cytosol)
   Genes: AE015928_1_547

34. 5-Hydroxykynurenamine:oxygen oxidoreductase(deaminating)(flavin-containing) (rxn03359_c0), EC 1.4.3.4
   O2 + 5-Hydroxykynurenamine → H2O2 + NH3 + Quinoline-4,6-diol  (cytosol)
   Genes: AE015928_1_547

35. Chloroacetaldehyde:NAD+ oxidoreductase (rxn03598_c0), EC 1.2.1.3
   H2O + NAD + 2-Chloroethanal ⇌ 2 H+ + NADH + Chloroacetic acid  (cytosol)

36. Aldehyde:NAD+ oxidoreductase (rxn04234_c0), EC 1.2.1.3
   H2O + NAD + Perillaldehyde ⇌ 2 H+ + NADH + Perillic acid  (cytosol)

37. 1-octanal dehydrogenase (NAD+) (rxn09975_c0), EC 1.2.1.3
   H2O + NAD + octanal ⇌ 2 H+ + NADH + octanoate  (cytosol)

38. fatty aldehyde dehydrogenase (rxn19124_c0), EC 1.2.1.3
   H2O + NAD + 1-Octanal ⇌ 2 H+ + NADH + octanoate  (cytosol)

39. didemethylcitalopram:oxygen oxidoreductase(deaminating)(flavin-containing) (rxn11875_c0), EC 1.4.3.4
   H2O + O2 + Didemethylcitalopram → H2O2 + NH3 + Citalopram aldehyde  (cytosol)
   Genes: AE015928_1_547

40. Citalopram:oxygen oxidoreductase(deaminating)(flavin-containing) (rxn12038_c0), EC 1.4.3.4
   H2O + O2 + Citalopram → H2O2 + Citalopram aldehyde + (CH3)2NH  (cytosol)
   Genes: AE015928_1_547

41. Demethylcitalopram:oxygen oxidoreductase(deaminating)(flavin-containing) (rxn12039_c0), EC 1.4.3.4
   H2O + O2 + Demethylcitalopram → H2O2 + Methanamine + Citalopram aldehyde  (cytosol)
   Genes: AE015928_1_547

42. aldehyde dehydrogenase, putative / antiquitin, putative (rxn31363_c0), EC 1.2.1.3
   H2O + NADP + Acetaldehyde → 2 H+ + NADPH + Acetate  (cytosol)

43. 3-Butyn-1-al:NAD+ oxidoreductase (rxn33160_c0), EC 1.2.1.3
   H2O + NAD + 3-Butyn-1-al ⇌ 2 H+ + NADH + 3-Butynoate  (cytosol)